Metabolism of xenobiotics by cytochrome P450 in Staphylococcus epidermidis
Subsystem of 1282.4634 (emmamglass/PATHGENN), a genome-scale metabolic model of Staphylococcus epidermidis. It holds 20 reactions and 8 genes.
The model file names no subsystems; reactions are grouped by the subsystem or pathway that their identifiers have in BiGG, VMH, KEGG or MetaCyc, so a group may be only a fragment of its pathway.
Identifiers like ser:SERP1962 are KEGG genes, often of other species, which seem to stand in for this genome's matching genes.

- Chloral hydrate + NADH + H+ <=> Trichloroethanol + H2O + NAD in the cytosol. Trichloroethanol:NAD+ oxidoreductase (EC 1.1.1.1), encoded by ser:SERP1962 or efq:DR75_2149 or sep:SE0375 or reh:H16_B1699 or std:SPPN_10495 or ser:SERP2469.
- 2,3-Epoxyaflatoxin B1 + GSH <=> Aflatoxin B1exo-8,9-epoxide-GSH in the cytosol. glutathione-S-transferase (EC 2.5.1.18), encoded by sar:SAR0971 or abs:AZOBR_p1130155.
- 2,2-Dichlorooxirane + GSH <=> 2-(S-Glutathionyl)acetyl chloride + H+ + Cl- in the cytosol. 1,1-Dichloroethylene-Epoxide:Glutathione S-(Chloroepoxyethyl)Transferase [2-(S-Glutathionyl)Acetyl-Chloride-Forming] (EC 2.5.1.18), encoded by sar:SAR0971 or abs:AZOBR_p1130155.
- TCE + GSH <=> DCVG + H+ + Cl- in the cytosol. Trichloroethene:Glutathione S-(1,2-Dichlorovinyl)Transferase (EC 2.5.1.18), encoded by sar:SAR0971 or abs:AZOBR_p1130155.
- GSH + 2-(S-Glutathionyl)acetyl chloride <=> 2-(S-Glutathionyl)acetyl glutathione + H+ + Cl- in the cytosol. 2-(S-Glutathionyl)Acetyl-Chloride:Glutathione 2-(S-Glutathionyl)Acetyltransferase (EC 2.5.1.18), encoded by sar:SAR0971 or abs:AZOBR_p1130155.
- Chloroacetyl chloride + GSH <=> S-(2-Chloroacetyl)glutathione + H+ + Cl- in the cytosol. Chloroacetyl-Chloride:Glutathione S-Chloroacetyltransferase (EC 2.5.1.18), encoded by sar:SAR0971 or abs:AZOBR_p1130155.
- 1-Nitronaphthalene-5,6-oxide + GSH <=> 1-Nitro-5-hydroxy-6-glutathionyl-5,6-dihydronaphthalene in the cytosol. 1-Nitro-5-Hydroxy-6-Glutathionyl-5,6-Dihydronaphthalene Glutathione-Lyase (Epoxide-Forming) (EC 2.5.1.18), encoded by sar:SAR0971 or abs:AZOBR_p1130155.
- 1-Nitronaphthalene-7,8-oxide + GSH <=> 1-Nitro-7-hydroxy-8-glutathionyl-7,8-dihydronaphthalene in the cytosol. 1-Nitro-7-Hydroxy-8-Glutathionyl-7,8-Dihydronaphthalene Glutathione-Lyase (Epoxide-Forming) (EC 2.5.1.18), encoded by sar:SAR0971 or abs:AZOBR_p1130155.
- Bromobenzene-2,3-oxide + GSH <=> 2,3-Dihydro-2-S-glutathionyl-3-hydroxy bromobenzene in the cytosol. 2,3-Dihydro-2-S-Glutathionyl-3-Hydroxy Bromobenzene Glutathione-Lyase (Epoxide-Forming) (EC 2.5.1.18), encoded by sar:SAR0971 or abs:AZOBR_p1130155.
- Benzo[a]pyrene-cis-7,8-dihydrodiol + GSH <=> 7,8-Dihydro-7-hydroxy-8-S-glutathionyl-benzo[a]pyrene + H2O in the cytosol. 7,8-dihydro-7-hydroxy-8-S-glutathionyl-benzo[a]pyrene hydrolase (EC 2.5.1.18), encoded by sar:SAR0971 or abs:AZOBR_p1130155.
- (1S,2R)-Naphthalene epoxide + GSH <=> (1S)-Hydroxy-(2S)-glutathionyl-1,2-dihydronaphthalene in the cytosol. (1S)-Hydroxy-(2S)-Glutathionyl-1,2-Dihydronaphthalene Glutathione-Lyase (Epoxide-Forming) (EC 2.5.1.18), encoded by sar:SAR0971 or abs:AZOBR_p1130155.
- 2,2-Dichloroacetaldehyde + GSH <=> S-(2,2-Dichloro-1-hydroxy)ethyl glutathione in the cytosol. S-(2,2-Dichloro-1-Hydroxy)Ethyl-Glutathione 2,2-Dichloroacetaldehyde-Lyase (Glutathione-Forming) (EC 2.5.1.18), encoded by sar:SAR0971 or abs:AZOBR_p1130155.
- Benzo[a]pyrene-4,5-oxide + GSH <=> 4,5-Dihydro-4-hydroxy-5-S-glutathionyl-benzo[a]pyrene in the cytosol. 4,5-Dihydro-4-Hydroxy-5-S-Glutathionyl-Benzo[A]Pyrene Glutathione-Lyase (Epoxide-Forming) (EC 2.5.1.18), encoded by sar:SAR0971 or abs:AZOBR_p1130155.
- 2-Bromoacetaldehyde + GSH <=> HBr + S-(Formylmethyl)glutathione + H+ in the cytosol. 2-Bromoacetaldehyde:Glutathione S-(Formylmethyl)Transferase (EC 2.5.1.18), encoded by sar:SAR0971 or abs:AZOBR_p1130155.
- 1,2-Dibromoethane + GSH <=> Glutathione episulfonium ion + H+ + 2 HBr in the cytosol. 1,2-Dibromoethane:Glutathione Ethylenetransferase (EC 2.5.1.18), encoded by sar:SAR0971 or abs:AZOBR_p1130155.
- GSH + (1S,2R)-Naphthalene epoxide <=> (1R)-Glutathionyl-(2R)-hydroxy-1,2-dihydronaphthalene in the cytosol. (1R)-Glutathionyl-(2R)-Hydroxy-1,2-Dihydronaphthalene Glutathione-Lyase (Epoxide-Forming) (EC 2.5.1.18), encoded by sar:SAR0971 or abs:AZOBR_p1130155.
- Bromobenzene-3,4-oxide + GSH <=> 3,4-Dihydro-3-hydroxy-4-S-glutathionyl bromobenzene in the cytosol. 3,4-Dihydro-3-Hydroxy-4-S-Glutathionyl Bromobenzene Glutathione-Lyase (Epoxide-Forming) (EC 2.5.1.18), encoded by sar:SAR0971 or abs:AZOBR_p1130155.
- GSH + 1-Nitronaphthalene-5,6-oxide <=> 1-Nitro-5-glutathionyl-6-hydroxy-5,6-dihydronaphthalene in the cytosol. 1-Nitro-5-Glutathionyl-6-Hydroxy-5,6-Dihydronaphthalene Glutathione-Lyase (Epoxide-Forming) (EC 2.5.1.18), encoded by sar:SAR0971 or abs:AZOBR_p1130155.
- (1R,2S)-Naphthalene epoxide + GSH <=> (1R)-Hydroxy-(2R)-glutathionyl-1,2-dihydronaphthalene in the cytosol. (1R)-Hydroxy-(2R)-Glutathionyl-1,2-Dihydronaphthalene Glutathione-Lyase (Epoxide-Forming) (EC 2.5.1.18), encoded by sar:SAR0971 or abs:AZOBR_p1130155.
- GSH + 1-Nitronaphthalene-7,8-oxide <=> 1-Nitro-7-glutathionyl-8-hydroxy-7,8-dihydronaphthalene in the cytosol. 1-Nitro-7-Glutathionyl-8-Hydroxy-7,8-Dihydronaphthalene Glutathione-Lyase (Epoxide-Forming) (EC 2.5.1.18), encoded by sar:SAR0971 or abs:AZOBR_p1130155.

Genes: ser:SERP1962, efq:DR75_2149, sep:SE0375, reh:H16_B1699, std:SPPN_10495, ser:SERP2469, sar:SAR0971, abs:AZOBR_p1130155